One subsystem of 07_mko_biomass_model (xinlia/BuildGEM), a genome-scale metabolic model of Methylomonas koyamae: 3 reactions.
The model file names no subsystems; reactions are grouped by the subsystem or pathway that their identifiers have in BiGG, VMH, KEGG or MetaCyc, so a group may be only a fragment of its pathway.

- (R)-Pantoate + L-Alanine + ATP -> (R)-Pantothenate + AMP + 2 H+ + Diphosphate in the cytosol. Pantoate---beta-alanine ligase (EC 6.3.2.1), no gene assigned.
- N-Pantothenoylcysteine + ATP -> N-((R)-4-Phosphopantothenoyl)-L-cysteine + ADP + H+ in the cytosol. ATP:pantothenoyl-L-cysteine 4'-phosphotransferase (EC 2.7.1.33), no gene assigned.
- Pantetheine + ATP -> Pantetheine 4'-phosphate + ADP + H+ in the cytosol. ATP:pantetheine 4'-phosphotransferase (EC 2.7.1.33, 2.7.1.34), no gene assigned.

Subsystem: Pantothenate and CoA biosynthesis